Porphyrin and chlorophyll metabolism in Clostridium pasteurianum BC1
Subsystem of Clostridium_pasteurianum_BC1_SEED_model (Waschina/gapseqEval), a genome-scale metabolic model of Clostridium pasteurianum BC1. It holds 27 reactions and 15 genes.
The model file names no subsystems; reactions are grouped by the subsystem or pathway that their identifiers have in BiGG, VMH, KEGG or MetaCyc, so a group may be only a fragment of its pathway.

1. ATP:cob(I)yrinic acid-a,c-diamide Cobeta-adenosyltransferase, EC 2.5.1.17
   ATP + H+ + Cob(I)yrinate diamide <=> Triphosphate + Adenosyl cobyrinate diamide  (cytosol_0)
   Genes: fig|86416.3.peg.1209

2. ATP:cobinamide Cobeta-adenosyltransferase, EC 2.5.1.17
   ATP + H+ + Cobinamide <=> Triphosphate + Adenosyl cobinamide  (cytosol_0)
   Genes: fig|86416.3.peg.1209

3. Adenosyl cobinamide kinase, EC 2.7.1.156
   ATP + Adenosyl cobinamide <=> ADP + H+ + Adenosyl cobinamide phosphate  (cytosol_0)
   Genes: fig|86416.3.peg.4111

4. adenosylcobyric acid:(R)-1-aminopropan-2-yl phosphate ligase, EC 6.3.1.10
   ATP + (R)-1-Aminopropan-2-yl phosphate + Adenosylcobyric acid <=> ADP + Phosphate + H+ + Adenosyl cobinamide phosphate  (cytosol_0)
   Genes: fig|86416.3.peg.1205

5. Adenosyl cobinamide phosphate guanyltransferase, EC 2.7.7.62
   GTP + Adenosyl cobinamide phosphate <=> PPi + H+ + Adenosylcobinamide-GDP  (cytosol_0)
   Genes: fig|86416.3.peg.4111

6. Adenosylcobalamin 5'-phosphate synthase, EC 2.7.8.26
   alpha-Ribazole + Adenosylcobinamide-GDP <=> H+ + GMP + Calomide  (cytosol_0)
   Genes: fig|86416.3.peg.4110

7. rxn04413, EC 2.7.1.156
   GTP + Adenosyl cobinamide <=> GDP + H+ + Adenosyl cobinamide phosphate  (cytosol_0)
   Genes: fig|86416.3.peg.4111

8. adenosylcobyric acid:(R)-1-aminopropan-2-ol ligase (ADP-forming), EC 6.3.1.10
   ATP + 1-Aminopropan-2-ol + Adenosylcobyric acid <=> ADP + Phosphate + H+ + Adenosyl cobinamide  (cytosol_0)
   Genes: fig|86416.3.peg.1205

9. adenosylcobyric acid synthase (glutamine-hydrolysing), EC 6.3.5.10
   4 H2O + 4 ATP + 4 L-Glutamine + Adenosyl cobyrinate diamide <=> 4 ADP + 4 Phosphate + 4 L-Glutamate + 4 H+ + Adenosylcobyric acid  (cytosol_0)
   Genes: fig|86416.3.peg.1204

10. L-Glutamate:tRNA(Glu) ligase (AMP-forming), EC 6.1.1.17, 6.1.1.24
   ATP + L-Glutamate + tRNA-Glu => PPi + AMP + H+ + L-Glutamyl-tRNA-Glu  (cytosol_0)
   Genes: fig|86416.3.peg.3342

11. L glutamate semialdehyde NADP plus oxidoreductaseL glutamyl tRNAGlu forming, EC 1.2.1.70
   NADPH + H+ + L-Glutamyl-tRNA-Glu <=> NADP + L-Glutamate1-semialdehyde + tRNA-Glu  (cytosol_0)
   Genes: fig|86416.3.peg.4351

12. 5 aminolevulinate hydro lyase adding 5 aminolevulinate and cyclizing porphobilinogen forming, EC 4.2.1.24
   2 5-Aminolevulinate => 2 H2O + H+ + Porphobilinogen  (cytosol_0)
   Genes: fig|86416.3.peg.1199

13. porphobilinogen 4 2 carboxyethyl 3 carboxymethylpyrrol 2 ylmethyltransferase hydrolysing, EC 2.5.1.61, 4.3.1.8
   H2O + 4 Porphobilinogen => 4 NH3 + Hydroxymethylbilane  (cytosol_0)
   Genes: fig|86416.3.peg.4350

14. Hydroxymethylbilane hydro-lyase(cyclizing), EC 4.2.1.75
   Hydroxymethylbilane <=> H2O + UroporphyrinogenIII  (cytosol_0)
   Genes: fig|86416.3.peg.4349

15. L-threonine-O-3-phosphate carboxy-lyase, EC 4.1.1.81
   H+ + L-Threonine phosphate => CO2 + (R)-1-Aminopropan-2-yl phosphate  (cytosol_0)
   Genes: fig|86416.3.peg.1208

16. precorrin-8X methylmutase, EC 5.4.1.2, 5.4.99.60
   2 H+ + Cobalt-precorrin 8 <=> Cobyrinate  (cytosol_0)
   Genes: fig|86416.3.peg.873 or fig|86416.3.peg.3041

17. Nicotinate nucleotide dimethylbenzimidazole phospho D ribosyltransferase, EC 2.4.2.21
   Nicotinate ribonucleotide + Dimethylbenzimidazole <=> H+ + Niacin + alpha-Ribazole 5'-phosphate  (cytosol_0)
   Genes: fig|86416.3.peg.4112

18. alpha-ribazole 5-phosphate phosphatase, EC 3.1.3.73
   H2O + alpha-Ribazole 5'-phosphate => Phosphate + alpha-Ribazole  (cytosol_0)
   Genes: unknown gene

19. Precorrin 8X 11,12-methylmutase, EC 5.4.1.2, 5.4.99.61
   3 H+ + Precorrin 8 <=> Hydrogenobyrinate  (cytosol_0)
   Genes: fig|86416.3.peg.3041 or fig|86416.3.peg.873

20. protoheme ferro lyase protoporphyrin forming, EC 4.99.1.1
   2 H+ + Heme => Protoporphyrin + Fe2+  (cytosol_0)
   Genes: unknown gene

21. Protoporphyrinogen-IX:oxygen oxidoreductase, EC 1.3.3.4
   2 Protoporphyrin + 6 H2O => 2 ProtoporphyrinogenIX + 3 O2  (cytosol_0)
   Genes: unknown gene

22. Coproporphyrinogen:oxygen oxidoreductase(decarboxylating), EC 1.3.3.3
   2 H2O + 2 CO2 + ProtoporphyrinogenIX => O2 + CoproporphyrinogenIII + 2 H+  (cytosol_0)
   Genes: unknown gene

23. Uroporphyrinogen-III carboxy-lyase, EC 4.1.1.37
   4 CO2 + CoproporphyrinogenIII => 4 H+ + UroporphyrinogenIII  (cytosol_0)
   Genes: unknown gene

24. S-Adenosyl-L-methionine:uroporphyrin-III C-methyltransferase, EC 4.99.1.4
   Sirohydrochlorin + Fe2+ => Siroheme + 2 H+  (cytosol_0)
   Genes: unknown gene

25. S-Adenosyl-L-methionine:uroporphyrin-III C-methyltransferase, EC 1.3.1.76
   NAD + Precorrin 2 => Sirohydrochlorin + 2 H+ + NADH  (cytosol_0)
   Genes: unknown gene

26. sirohydrochlorin cobalt-lyase, EC 4.99.1.3
   Co2+ + Sirohydrochlorin <=> 2 H+ + Cobalt-precorrin 2  (cytosol_0)
   Genes: fig|86416.3.peg.1203

27. Fe(II):oxygen oxidoreductase, EC 1.16.3.1
   4 fe3 + 2 H2O => 4 H+ + 4 Fe2+ + O2  (cytosol_0)
   Genes: unknown gene

Genes: fig|86416.3.peg.1205, fig|86416.3.peg.4350, fig|86416.3.peg.4349, fig|86416.3.peg.1209, fig|86416.3.peg.3342, fig|86416.3.peg.1199, fig|86416.3.peg.1208, fig|86416.3.peg.4111, fig|86416.3.peg.1204, fig|86416.3.peg.873, fig|86416.3.peg.3041, fig|86416.3.peg.1203, fig|86416.3.peg.4110, fig|86416.3.peg.4112, fig|86416.3.peg.4351